. (ModelSEED/MicrobiomeNotebooks): Streptomycin biosynthesis
Organism: Blautia hydrogenotrophica DSM 10507
6 reactions and 6 genes.
The model file names no subsystems; reactions are grouped by the subsystem or pathway that their identifiers have in BiGG, VMH, KEGG or MetaCyc, so a group may be only a fragment of its pathway.

- Glucose-1-phosphate + TTP -> PPi + dTDPglucose in the cytosol. dTTP:alpha-D-glucose-1-phosphate thymidylyltransferase (EC 2.7.7.24), encoded by CIHHOC_13430.
- dTDPglucose -> H2O + dTDP-4-oxo-6-deoxy-D-glucose in the cytosol. dTDPglucose 4,6-hydro-lyase (EC 4.2.1.46), encoded by CIHHOC_13435.
- dTDP-4-oxo-6-deoxy-D-glucose <-> dTDP-4-oxo-L-rhamnose in the cytosol. dTDP-4-dehydro-6-deoxy-D-glucose 3,5-epimerase (EC 5.1.3.13), encoded by CIHHOC_13425.
- NADP + dTDP-rhamnose <-> NADPH + H+ + dTDP-4-oxo-L-rhamnose in the cytosol. dTDP-6-deoxy-L-mannose:NADP+ 4-oxidoreductase (EC 1.1.1.133), encoded by CIHHOC_13390.
- ATP + D-Glucose <-> ADP + H+ + D-glucose-6-phosphate in the cytosol. ATP:D-glucose 6-phosphotransferase (EC 2.7.1.1, 2.7.1.2), encoded by CIHHOC_03350 or CIHHOC_07565.
- D-glucose-6-phosphate -> Inositol 3-phosphate in the cytosol. 1D-myo-inositol-3-phosphate lyase (isomerizing) (EC 5.5.1.4), no gene assigned.

Genes: CIHHOC_13425, CIHHOC_13435, CIHHOC_13430, CIHHOC_03350, CIHHOC_07565, CIHHOC_13390